Exchange and demand reactions in an organism or community that the file does not name
Subsystem of Model Exported from COBRA Toolbox (duartetorreserick/Genome-scale_metabolic_reconstruction), a genome-scale metabolic model of an organism or community that the file does not name. It holds 60 reactions.

Boundary reactions, extracellular space, both ways: stearate; L-histidine; glycine; succinate; L-lysine; L-proline; L-ascorbate; hydrogencarbonate; citrate; L-isoleucine; L-phenylalanine; sulfate; L-valine; pyridoxal 5'-phosphate; (S)-malate; phosphate; linoleate; H2O; L-leucine; L-aspartate; L-serine; L-asparagine; L-tyrosine; L-methionine; nitrate; FAD; S-adenosyl-L-homocysteine; choline; L-glutamate; L-glutamine; palmitate; beta-D-glucopyranose; L-arginine; oxaloacetate; L-threonine; L-cysteine; L-alanine; 5,6,7,8-tetrahydrofolate; L-tryptophan; oleate; H+; myo-inositol.
Boundary reactions, extracellular space, enters the system: beta-D-fructofuranose; oxygen; sucrose; OxiPlastocyanins.
Boundary reactions, extracellular space, leaves the system: CO2; RedPlastocyanins.
Boundary reactions, cytosol, enters the system: hn; RedPlastocyanins.
Boundary reactions, cytosol, leaves the system: OxiPlastocyanins; linamarin; lotaustralin; Jasmonoyl-Isoleucines; a jasmonate-valine; 4-hydroxybutanoic acid; (3R, 7S)-12COOH-JA-Ile; cis-12-hydroxyjasmonate 12-O-β-D-glucoside.
Boundary reactions, cytosol, both ways: jasmonic acid; (+)-7-epi-jasmonoyl-L-isoleucine.